One subsystem of ModelinRefCondition_dcamp (SystemsBioinformatics/cbmpy), a genome-scale metabolic model of an organism or community that the file does not name: 3 reactions.
The model file names no subsystems; reactions are grouped by the subsystem or pathway that their identifiers have in BiGG, VMH, KEGG or MetaCyc, so a group may be only a fragment of its pathway.

- Dihydroxyacetone phosphate -> Phosphate + Methylglyoxal in the cytosol. methylglyoxal synthase (EC 4.2.3.3), no gene assigned.
- Reduced glutathione + Methylglyoxal <-> (R)-S-Lactoylglutathione in the cytosol. lactoylglutathione lyase (EC 4.4.1.5), no gene assigned.
- H2O + (R)-S-Lactoylglutathione -> H+ + Reduced glutathione + D-Lactate in the cytosol. hydroxyacylglutathione hydrolase (EC 3.1.2.6), no gene assigned.

Subsystem: Methylglyoxal Metabolism